One subsystem of Path2Models BMID000000142012, a genome-scale metabolic model of Paenibacillus sp. (strain JDR-2): 27 reactions and 67 genes.
The model assigns no subsystems; reactions are grouped by the KEGG pathway of their KEGG reaction, so a group may be only a fragment of its pathway. Arrows are two-way because the pipeline did not curate directions.

1. selenophosphate:L-seryl-tRNASec selenium transferase, EC 2.9.1.1
   H(+) + phosphate + L-selenocysteinyl-tRNA(Sec) ⇌ selenophosphate + L-seryl-tRNA(Sec)  (intracellular)
   Genes: Pjdr2_0940 or MetaCyc_GH5H_981_MONOMER

2. L-serine:tRNASec ligase (AMP-forming), EC 6.1.1.11
   H(+) + ATP + L-serine + tRNA(Sec) ⇌ diphosphate(3-) + AMP + L-seryl-tRNA(Sec)  (intracellular)
   Genes: Pjdr2_0093 or Pjdr2_6148 or MetaCyc_GH5H_102_MONOMER or MetaCyc_GH5H_6271_MONOMER

3. L-glutamate:tRNA(Glu) ligase (AMP-forming), EC 6.1.1.17, 6.1.1.24
   ATP + L-glutamate + tRNA(Glu) ⇌ diphosphate(3-) + AMP + L-glutamyl-tRNA(Glu)  (intracellular)
   Genes: Pjdr2_3346 or MetaCyc_GH5H_3436_MONOMER

4. Glu-tRNA(Gln):L-glutamine amido-ligase(ADP-forming), EC 6.3.5.7
   H2O + ATP + L-glutamine zwitterion + L-glutamyl-tRNA(Glu) ⇌ 2 H(+) + ADP + L-glutamate + Gln-tRNA(Gln) + phosphate  (intracellular)
   Genes: Pjdr2_1089 or Pjdr2_1090 or Pjdr2_1091 or MetaCyc_GH5H_1148_MONOMER or MetaCyc_GH5H_1149_MONOMER or MetaCyc_GH5H_1150_MONOMER

5. L-Glutamine:tRNA(Gln) ligase (AMP-forming), EC 6.1.1.18
   H(+) + diphosphate(3-) + AMP + Gln-tRNA(Gln) ⇌ ATP + L-glutamine zwitterion + tRNA(Gln)  (intracellular)
   Genes: Pjdr2_5868 or MetaCyc_GH5H_4239_MONOMER or MetaCyc_GH5H_5991_MONOMER

6. Asp-tRNA(Asn):L-glutamine amido-ligase (ADP-forming), EC 6.3.5.6
   H2O + ATP + L-glutamine zwitterion + L-aspartyl-tRNA(Asn) ⇌ 2 H(+) + ADP + L-glutamate + Asn-tRNA(Asn) + phosphate  (intracellular)
   Genes: Pjdr2_1089 or Pjdr2_1090 or Pjdr2_1091 or MetaCyc_GH5H_1148_MONOMER or MetaCyc_GH5H_1150_MONOMER

7. L-Asparagine:tRNA(Asn) ligase (AMP-forming), EC 6.1.1.22
   H(+) + diphosphate(3-) + AMP + Asn-tRNA(Asn) ⇌ L-asparagine zwitterion + ATP + tRNA(Asn)  (intracellular)

8. L-Aspartate:tRNAAsp ligase (AMP-forming), EC 6.1.1.-, 6.1.1.23
   ATP + L-aspartate(1-) + tRNA(Asn) ⇌ diphosphate(3-) + AMP + L-aspartyl-tRNA(Asn)  (intracellular)

9. L-Aspartate:tRNA(Asp) ligase (AMP-forming), EC 6.1.1.12, 6.1.1.23
   ATP + L-aspartate(1-) + tRNA(Asp) ⇌ diphosphate(3-) + AMP + L-aspartyl-tRNA(Asn)  (intracellular)
   Genes: Pjdr2_4375 or MetaCyc_GH5H_4473_MONOMER

10. L-Isoleucine:tRNA(Ile) ligase (AMP-forming), EC 6.1.1.5
   H(+) + diphosphate(3-) + AMP + L-isoleucyl-tRNA(Ile) ⇌ L-isoleucine zwitterion + ATP + tRNA(Ile)  (intracellular)
   Genes: Pjdr2_3873 or MetaCyc_GH5H_3966_MONOMER

11. L-Histidine:tRNA(His) ligase (AMP-forming), EC 6.1.1.21
   H(+) + diphosphate(3-) + AMP + L-histidyl-tRNA(His) ⇌ L-histidine zwitterion + ATP + tRNA(His)  (intracellular)
   Genes: Pjdr2_0932 or Pjdr2_4376 or MetaCyc_GH5H_180_MONOMER or MetaCyc_GH5H_973_MONOMER or MetaCyc_GH5H_4474_MONOMER

12. L-Phenylalanine:tRNA(Ala) ligase (AMP-forming), EC 6.1.1.20
   H(+) + diphosphate(3-) + AMP + L-phenylalanyl-tRNA(Phe) ⇌ ATP + tRNA(Phe) + L-phenylalanine  (intracellular)
   Genes: Pjdr2_1383 or Pjdr2_1384 or MetaCyc_GH5H_1464_MONOMER or MetaCyc_GH5H_1463_MONOMER

13. L-Arginine:tRNA(Arg) ligase (AMP-forming), EC 6.1.1.19
   2 H(+) + diphosphate(3-) + AMP + Arg-tRNA(Arg) ⇌ ATP + L-argininium(1+) + tRNA(Arg)  (intracellular)
   Genes: Pjdr2_0134 or Pjdr2_5355 or MetaCyc_GH5H_145_MONOMER or MetaCyc_GH5H_5458_MONOMER

14. L-Cysteine:tRNA(Cys) ligase (AMP-forming), EC 6.1.1.16
   H(+) + ATP + L-cysteine zwitterion + tRNA(Cys) ⇌ diphosphate(3-) + AMP + L-cysteinyl-tRNA(Cys)  (intracellular)
   Genes: Pjdr2_5704 or MetaCyc_GH5H_5822_MONOMER

15. glycine:tRNA(Gly) ligase (AMP-forming), EC 6.1.1.14
   H(+) + diphosphate(3-) + AMP + glycyl-tRNA(Gly) ⇌ glycine + ATP + tRNA(Gly)  (intracellular)
   Genes: Pjdr2_2239 or Pjdr2_2240 or MetaCyc_GH5H_2324_MONOMER or MetaCyc_GH5H_2325_MONOMER

16. L-Serine:tRNA(Ser) ligase (AMP-forming), EC 6.1.1.11
   H(+) + diphosphate(3-) + AMP + L-seryl-tRNA(Ser) ⇌ ATP + L-serine + tRNA(Ser)  (intracellular)
   Genes: Pjdr2_0093 or Pjdr2_6148 or MetaCyc_GH5H_102_MONOMER or MetaCyc_GH5H_6271_MONOMER

17. L-Methionine:tRNAMet ligase (AMP-forming), EC 6.1.1.10
   H(+) + diphosphate(3-) + AMP + Met-tRNA(Met) ⇌ ATP + L-methionine zwitterion + tRNA(Met)  (intracellular)
   Genes: Pjdr2_2273 or Pjdr2_3139 or MetaCyc_GH5H_2359_MONOMER or MetaCyc_GH5H_3229_MONOMER

18. L-Valine:tRNAVal ligase (AMP-forming), EC 6.1.1.9
   H(+) + diphosphate(3-) + AMP + L-valyl-tRNA(Val) ⇌ L-valine zwitterion + ATP + tRNA(Val)  (intracellular)
   Genes: Pjdr2_4429 or MetaCyc_GH5H_4527_MONOMER

19. L-Alanine:tRNA(Ala) ligase (AMP-forming), EC 6.1.1.7
   H(+) + diphosphate(3-) + AMP + Ala-tRNA(Ala) ⇌ ATP + L-alanine zwitterion + tRNA(Ala)  (intracellular)
   Genes: Pjdr2_4346 or MetaCyc_GH5H_4444_MONOMER

20. L-Lysine:tRNALys ligase (AMP-forming), EC 6.1.1.6
   H(+) + ATP + L-lysinium(1+) + MNXM95609 ⇌ diphosphate(3-) + AMP + L-lysyl-tRNA(Lys)  (intracellular)
   Genes: Pjdr2_0084 or MetaCyc_GH5H_88_MONOMER

21. L-Leucine:tRNA(Leu) ligase (AMP-forming), EC 6.1.1.4
   H(+) + diphosphate(3-) + AMP + Leu-tRNA(Leu) ⇌ L-leucine zwitterion + ATP + tRNA(Leu)  (intracellular)
   Genes: Pjdr2_2189 or MetaCyc_GH5H_2274_MONOMER

22. L-Threonine:tRNA(Thr) ligase (AMP-forming), EC 6.1.1.3
   H(+) + diphosphate(3-) + AMP + L-threonyl-tRNA(Thr) ⇌ L-threonine zwitterion + ATP + tRNA(Thr)  (intracellular)
   Genes: Pjdr2_1002 or Pjdr2_4792 or MetaCyc_GH5H_4890_MONOMER or MetaCyc_GH5H_1061_MONOMER

23. L-Tryptophan -tRNA(Trp) ligase (AMP-forming), EC 6.1.1.2
   H(+) + diphosphate(3-) + AMP + L-tryptophyl-tRNA(Trp) ⇌ ATP + tRNA(Trp) + L-tryptophan zwitterion  (intracellular)
   Genes: Pjdr2_1924 or Pjdr2_4883 or MetaCyc_GH5H_2008_MONOMER or MetaCyc_GH5H_4981_MONOMER

24. L-Tyrosine:tRNA(Tyr) ligase (AMP-forming), EC 6.1.1.1
   H(+) + diphosphate(3-) + AMP + L-tyrosyl-tRNA(Tyr) ⇌ ATP + L-tyrosine zwitterion + tRNA(Tyr)  (intracellular)
   Genes: Pjdr2_1515 or MetaCyc_GH5H_1595_MONOMER

25. L-proline:tRNA(Pro) ligase (AMP-forming), EC 6.1.1.15
   H(+) + diphosphate(3-) + AMP + L-prolyl-tRNA(Pro) ⇌ L-proline + ATP + tRNA(Pro)  (intracellular)
   Genes: Pjdr2_3413 or Pjdr2_3812 or MetaCyc_GH5H_3503_MONOMER or MetaCyc_GH5H_3901_MONOMER

26. L-Glutamate:tRNA(Gln) ligase (AMP-forming), EC 6.1.1.24
   H(+) + ATP + tRNA(Gln) + L-glutamate ⇌ diphosphate(3-) + AMP + L-glutamyl-tRNA(Glu)  (intracellular)

27. 10-Formyltetrahydrofolate:L-methionyl-tRNA N-formyltransferase, EC 2.1.2.9
   (6S)-5,6,7,8-tetrahydrofolate + N-formylmethionyl-tRNA(fMet) ⇌ 10-formyltetrahydrofolate(2-) + Met-tRNA(Met)  (intracellular)
   Genes: Pjdr2_3754

Subsystem: Aminoacyl-tRNA biosynthesis